betulinate biosynthesis in an organism or community that the file does not name
Subsystem of soybeangeorge (diCenzo-Lab/011_2023_Soybean_FBA), a genome-scale metabolic model of an organism or community that the file does not name. It holds 3 reactions and 6 genes.
The model file names no subsystems; reactions are grouped by the subsystem or pathway that their identifiers have in BiGG, VMH, KEGG or MetaCyc, so a group may be only a fragment of its pathway.

1. lupeol 28-monooxygenase
   H+ + NADPH + oxygen + lupeol => NADP+ + H2O + betulin  (cytosol)
   Genes: GN7V-63465 or GN7V-61613 or GN7V-49388 or GN7V-47245 or GN7V-47142 or GN7V-65190

2. betulin dehydrogenase
   H+ + NADPH + oxygen + betulin => NADP+ + 2 H2O + betulinic aldehyde  (cytosol)
   Genes: GN7V-63465 or GN7V-61613 or GN7V-49388 or GN7V-47245 or GN7V-47142 or GN7V-65190

3. betulinic aldehyde 28-monooxygenase
   H+ + NADPH + oxygen + betulinic aldehyde => NADP+ + H2O + betulinate  (cytosol)
   Genes: GN7V-63465 or GN7V-61613 or GN7V-49388 or GN7V-47245 or GN7V-47142 or GN7V-65190

Genes: GN7V-63465, GN7V-61613, GN7V-49388, GN7V-47245, GN7V-47142, GN7V-65190